Lysine biosynthesis in Acinetobacter baumannii strain 470.2917
Subsystem of iCN718 strain model 470.2917, a genome-scale metabolic model of Acinetobacter baumannii strain 470.2917. It holds 11 reactions and 14 genes.

1. Succinyldiaminopimelate transaminase (SDPTA), EC 2.6.1.17
   2-Oxoglutarate + N-Succinyl-LL-2,6-diaminoheptanedioate <-> L-Glutamate + N-Succinyl-2-L-amino-6-oxoheptanedioate  (cytosol)
   Genes: ABAYE2181

2. Succinyl-diaminopimelate desuccinylase (SDPDS), EC 3.5.1.18
   H2O + N-Succinyl-LL-2,6-diaminoheptanedioate -> LL-2,6-Diaminoheptanedioate + Succinate  (cytosol)
   Genes: ABAYE0676

3. Diaminopimelate epimerase (DAPE), EC 5.1.1.7
   LL-2,6-Diaminoheptanedioate <-> Meso-2,6-Diaminoheptanedioate  (cytosol)
   Genes: ABAYE0861

4. Diaminopimelate decarboxylase (DAPDC), EC 4.1.1.20
   Meso-2,6-Diaminoheptanedioate + H+ -> CO2 + L-Lysine  (cytosol)
   Genes: ABAYE0860

5. Lysyl-tRNA synthetase (LYSTRS), EC 6.1.1.6
   ATP C10H12N5O13P3 + L-Lysine + TRNA(Lys) -> AMP C10H12N5O7P + L-Lysine-tRNA (Lys) + Diphosphate  (cytosol)
   Genes: ABAYE0854 or ABAYE2794

6. Dihydrodipicolinate synthase (DHDPS)
   L-Aspartate 4-semialdehyde + Pyruvate -> 2,3-Dihydrodipicolinate + 2 H2O + H+  (cytosol)
   Genes: ABAYE0058 or ABAYE2388 or ABAYE2878 or ABAYE3671

7. Dihydrodipicolinate reductase (NADH) reversible (DHDPRx_r), EC 1.3.1.26
   2,3-Dihydrodipicolinate + H+ + Nicotinamide adenine dinucleotide - reduced -> Nicotinamide adenine dinucleotide + 2,3,4,5-Tetrahydrodipicolinate  (cytosol)
   Genes: ABAYE0036

8. Tetrahydrodipicolinate succinylase (THDPS), EC 2.3.1.117
   H2O + Succinyl-CoA + 2,3,4,5-Tetrahydrodipicolinate -> Coenzyme A + N-Succinyl-2-L-amino-6-oxoheptanedioate  (cytosol)
   Genes: ABAYE0923

9. Dihydrodipicolinate reductase (NADPH) (DHDPRy), EC 1.3.1.26
   2,3-Dihydrodipicolinate + H+ + Nicotinamide adenine dinucleotide phosphate - reduced -> Nicotinamide adenine dinucleotide phosphate + 2,3,4,5-Tetrahydrodipicolinate  (cytosol)
   Genes: ABAYE0036

10. Homoserine dehydrogenase  NADH   irreversible (HSDxi), EC 1.1.1.3
   L-Aspartate 4-semialdehyde + H+ + Nicotinamide adenine dinucleotide - reduced <-> L-Homoserine + Nicotinamide adenine dinucleotide  (cytosol)
   Genes: ABAYE1937 or ABAYE3530

11. Homoserine dehydrogenase (NADPH) (HSDy), EC 1.1.1.3
   L-Homoserine + Nicotinamide adenine dinucleotide phosphate <-> L-Aspartate 4-semialdehyde + H+ + Nicotinamide adenine dinucleotide phosphate - reduced  (cytosol)
   Genes: ABAYE1937 or ABAYE3530

Genes: ABAYE0058, ABAYE2388, ABAYE2878, ABAYE3671, ABAYE0036, ABAYE0923, ABAYE2181, ABAYE0676, ABAYE0861, ABAYE0860, ABAYE0854, ABAYE2794, ABAYE1937, ABAYE3530